One subsystem of ecoli_k12 (kshitijtandon/fisabio-gapseq-workshop), a genome-scale metabolic model of an organism or community that the file does not name: 17 reactions and 5 genes.

1. ATP:2'-deoxy-5-hydroxymethylcytidine-5'-diphosphate phosphotransferase, EC 2.7.4.6
   ATP + 2'-Deoxy-5-hydroxymethylcytidine-5'-diphosphate ⇌ ADP + 2'-Deoxy-5-hydroxymethylcytidine-5'-triphosphate  (cytosol)
   Genes: NP_417013.1

2. ATP:UDP phosphotransferase, EC 2.7.4.6
   ATP + UDP ⇌ ADP + UTP  (cytosol)
   Genes: NP_417013.1

3. ATP:GDP phosphotransferase, EC 2.7.4.6
   ATP + GDP ⇌ ADP + GTP  (cytosol)
   Genes: NP_417013.1

4. ATP:nucleoside-diphosphate phosphotransferase, EC 2.7.4.6
   ATP + NDP ⇌ ADP + NTP  (cytosol)
   Genes: NP_417013.1

5. ATP:CDP phosphotransferase, EC 2.7.4.6
   ATP + CDP ⇌ ADP + CTP  (cytosol)
   Genes: NP_417013.1

6. ATP:IDP phosphotransferase, EC 2.7.4.6
   ATP + IDP ⇌ ADP + ITP  (cytosol)
   Genes: NP_417013.1

7. ATP:dTDP phosphotransferase, EC 2.7.4.6
   ATP + dTDP ⇌ ADP + TTP  (cytosol)
   Genes: NP_417013.1

8. ATP:dIDP phosphotransferase, EC 2.7.4.6
   ATP + dIDP ⇌ ADP + dITP  (cytosol)
   Genes: NP_417013.1

9. ATP:dADP phosphotransferase, EC 2.7.4.6
   ATP + dADP ⇌ ADP + dATP  (cytosol)
   Genes: NP_417013.1

10. ATP:dGDP phosphotransferase, EC 2.7.4.6
   ATP + dGDP ⇌ ADP + dGTP  (cytosol)
   Genes: NP_417013.1

11. ATP:dCDP phosphotransferase, EC 2.7.4.6
   ATP + dCDP ⇌ ADP + dCTP  (cytosol)
   Genes: NP_417013.1

12. ATP:dUDP phosphotransferase, EC 2.7.4.6
   ATP + dUDP ⇌ ADP + dUTP  (cytosol)
   Genes: NP_417013.1

13. 2'-Deoxyadenosine 5'-diphosphate:oxidized-thioredoxin 2'-oxidoreductase, EC 1.17.4.1
   ADP + trdrd → H2O + dADP + trdox  (cytosol)
   Genes: (NP_416737.1 or NP_417161.1) and (NP_416738.1 or NP_417162.1)

14. 2'-Deoxyribonucleoside diphosphate:oxidized-thioredoxin 2'-oxidoreductase, EC 1.17.4.1
   H2O + trdox + 2'-Deoxyribonucleoside diphosphate ⇌ trdrd + Ribonucleoside diphosphate  (cytosol)
   Genes: (NP_416737.1 or NP_417161.1) and (NP_416738.1 or NP_417162.1)

15. 2'-Deoxyguanosine 5'-diphosphate:oxidized-thioredoxin 2'-oxidoreductase, EC 1.17.4.1
   GDP + trdrd → H2O + dGDP + trdox  (cytosol)
   Genes: (NP_416737.1 or NP_417161.1) and (NP_416738.1 or NP_417162.1)

16. 2'-Deoxyuridine 5'-diphosphate:oxidized-thioredoxin 2'-oxidoreductase, EC 1.17.4.1
   UDP + trdrd → H2O + dUDP + trdox  (cytosol)
   Genes: (NP_416737.1 or NP_417161.1) and (NP_416738.1 or NP_417162.1)

17. 2'-Deoxycytidine diphosphate:oxidized-thioredoxin 2'-oxidoreductase, EC 1.17.4.1
   CDP + trdrd → H2O + dCDP + trdox  (cytosol)
   Genes: (NP_416737.1 or NP_417161.1) and (NP_416738.1 or NP_417162.1)

Genes: NP_417013.1, NP_416737.1, NP_417161.1, NP_416738.1, NP_417162.1

Subsystem: guanosine deoxyribonucleotides de novo biosynthesis I